A KEGG organism pathway
Organism: Helicobacter pylori Aklavik117 (Prokaryotes > Bacteria > Campylobacterota > Helicobacter)
Projected from a reference pathway through KEGG orthologs, so not all of it need apply to this organism.

Reaction sequence 1 (genes listed for only part of it)
1. Tetrahydrofolate <=> 5,10-Methylenetetrahydrofolate. 5,10-Methylenetetrahydrofolate + Glycine + H2O <=> Tetrahydrofolate + L-Serine (R00945, EC 2.1.2.1). Catalysed by glycine hydroxymethyltransferase: HPAKL117_00915.
2. 5,10-Methylenetetrahydrofolate <=> 5,10-Methenyltetrahydrofolate. 5,10-Methylenetetrahydrofolate + NADP+ <=> 5,10-Methenyltetrahydrofolate + NADPH (R01220, EC 1.5.1.5). Catalysed by methylenetetrahydrofolate dehydrogenase (NADP+) / methenyltetrahydrofolate cyclohydrolase: HPAKL117_02725.
3. 5,10-Methenyltetrahydrofolate <=> 10-Formyltetrahydrofolate. 5,10-Methenyltetrahydrofolate + H2O <=> 10-Formyltetrahydrofolate + H+ (R01655, EC 3.5.4.9). Catalysed by methylenetetrahydrofolate dehydrogenase (NADP+) / methenyltetrahydrofolate cyclohydrolase: HPAKL117_02725.
4. 10-Formyltetrahydrofolate <=> Tetrahydrofolate. Reaction R00943. No gene is listed for this step.

Further reactions
- 5,10-Methylenetetrahydrofolate <=> Tetrahydrofolate. 5,10-Methylenetetrahydrofolate + dUMP + NADPH + H+ <=> Tetrahydrofolate + dTMP + NADP+ (R06613, EC 2.1.1.148). Catalysed by thymidylate synthase (FAD): thyX (HPAKL117_07360).
- Folinic acid => 5,10-Methenyltetrahydrofolate. ATP + Folinic acid + H+ <=> ADP + Orthophosphate + 5,10-Methenyltetrahydrofolate (R02301, EC 6.3.3.2). Catalysed by 5-formyltetrahydrofolate cyclo-ligase: HPAKL117_03625.
- 10-Formyltetrahydrofolate => Tetrahydrofolate. 10-Formyltetrahydrofolate + H2O <=> Formate + Tetrahydrofolate (R00944, EC 3.5.1.10). Catalysed by formyltetrahydrofolate deformylase: HPAKL117_06855.
- 10-Formyltetrahydrofolate => Tetrahydrofolate. L-Methionyl-tRNA + 10-Formyltetrahydrofolate <=> Tetrahydrofolate + N-Formylmethionyl-tRNA (R03940, EC 2.1.2.9). Catalysed by methionyl-tRNA formyltransferase: fmt (HPAKL117_05370).

The pathway described above: One carbon pool by folate - Helicobacter pylori Aklavik117
KEGG pathway hpya00670
Class: Metabolism > Metabolism of cofactors and vitamins
